Transport in Saccharomyces cerevisiae S288C (part 33 of 37)
Subsystem of ecYeast9-isozyme (HanhanXioyoge/ECOMAP), a genome-scale metabolic model of Saccharomyces cerevisiae S288C. It holds 5314 reactions and 664 genes.
The model file names no subsystems; reactions are grouped by the subsystem or pathway that their identifiers have in BiGG, VMH, KEGG or MetaCyc, so a group may be only a fragment of its pathway.

- H+ [extracellular] + phosphate [extracellular] + 1.45397 prot_pool [cytoplasm] => H+ [cytoplasm] + phosphate [cytoplasm]. phosphate transport, encoded by PHO84.
- H+ [extracellular] + phosphate [extracellular] + 2.24684 prot_pool [cytoplasm] => H+ [cytoplasm] + phosphate [cytoplasm]. phosphate transport, encoded by PHO91.
- H+ [cytoplasm] + phosphate [cytoplasm] + 1.41495 prot_pool [cytoplasm] => H+ [extracellular] + phosphate [extracellular]. phosphate transport (reversible), encoded by PHO89.
- H+ [cytoplasm] + phosphate [cytoplasm] + 2.31572 prot_pool [cytoplasm] => H+ [extracellular] + phosphate [extracellular]. phosphate transport (reversible), encoded by PHO87.
- H+ [cytoplasm] + phosphate [cytoplasm] + 2.20617 prot_pool [cytoplasm] => H+ [extracellular] + phosphate [extracellular]. phosphate transport (reversible), encoded by PHO90.
- H+ [cytoplasm] + phosphate [cytoplasm] + 1.45397 prot_pool [cytoplasm] => H+ [extracellular] + phosphate [extracellular]. phosphate transport (reversible), encoded by PHO84.
- H+ [cytoplasm] + phosphate [cytoplasm] + 2.24684 prot_pool [cytoplasm] => H+ [extracellular] + phosphate [extracellular]. phosphate transport (reversible), encoded by PHO91.
- H+ [cytoplasm] + phosphate [cytoplasm] + 0.757182 prot_pool [cytoplasm] => H+ [mitochondrion] + phosphate [mitochondrion]. phosphate transport, encoded by PIC2.
- H+ [cytoplasm] + phosphate [cytoplasm] + 0.741012 prot_pool [cytoplasm] => H+ [mitochondrion] + phosphate [mitochondrion]. phosphate transport, encoded by MIR1.
- H+ [extracellular] + S-adenosyl-L-methionine [extracellular] + 1.45334 prot_pool [cytoplasm] => H+ [cytoplasm] + S-adenosyl-L-methionine [cytoplasm]. S-adenosyl-L-methionine transport, encoded by SAM3.
- H+ [extracellular] + S-methyl-L-methionine [extracellular] + 1.45027 prot_pool [cytoplasm] => H+ [cytoplasm] + S-methyl-L-methionine [cytoplasm]. S-methylmethionine permease, encoded by MMP1.
- H+ [extracellular] + sodium [cytoplasm] + 1.58419 prot_pool [cytoplasm] => H+ [cytoplasm] + sodium [extracellular]. sodium proton antiporter, encoded by NHX1.
- H+ [extracellular] + sodium [cytoplasm] + 2.46994 prot_pool [cytoplasm] => H+ [cytoplasm] + sodium [extracellular]. sodium proton antiporter, encoded by NHA1.
- H+ [cytoplasm] + sodium [extracellular] + 1.58419 prot_pool [cytoplasm] => H+ [extracellular] + sodium [cytoplasm]. sodium proton antiporter (reversible), encoded by NHX1.
- H+ [cytoplasm] + sodium [extracellular] + 2.46994 prot_pool [cytoplasm] => H+ [extracellular] + sodium [cytoplasm]. sodium proton antiporter (reversible), encoded by NHA1.
- sulphate [extracellular] + 2.16692 prot_pool [cytoplasm] => sulphate [cytoplasm]. sulfate uniport, encoded by SUL1.
- sulphate [cytoplasm] + 1.88311 prot_pool [cytoplasm] => sulphate [endoplasmic reticulum]. Putative sulfate transporter YPR003C, encoded by YPR003C.
- sulphate [endoplasmic reticulum] + 1.88311 prot_pool [cytoplasm] => sulphate [cytoplasm]. Putative sulfate transporter YPR003C (reversible), encoded by YPR003C.
- sulphate [extracellular] + 2.25047 prot_pool [cytoplasm] => sulphate [cytoplasm]. sulfate uniport, encoded by SUL2.
- TDP [cytoplasm] + 0.793519 prot_pool [cytoplasm] => TDP [mitochondrion]. thiamine diphosphate transport, encoded by TPC1.
- UDP-D-galactose [cytoplasm] + 0.859869 prot_pool [cytoplasm] => UDP-D-galactose [Golgi]. UDPgalactose transport, encoded by HUT1.
- H+ [extracellular] + uracil [extracellular] + 1.62005 prot_pool [cytoplasm] => H+ [cytoplasm] + uracil [cytoplasm]. uracil transport, encoded by FUR4.
- H+ [extracellular] + uridine [extracellular] + 1.62974 prot_pool [cytoplasm] => H+ [cytoplasm] + uridine [cytoplasm]. uridine transport, encoded by FUI1.
- 2 H+ [cytoplasm] + UMP [mitochondrion] + UTP [cytoplasm] + 0.950813 prot_pool [cytoplasm] => 2 H+ [mitochondrion] + UMP [cytoplasm] + UTP [mitochondrion]. UTP/UMP antiport, encoded by RIM2.
- H2O [extracellular] <=> H2O [cytoplasm]. water diffusion, encoded by AQY2 or AQY1.
- ADP [cytoplasm] => ADP [nucleus]. ADP transport, no gene assigned.
- ADP [nucleus] => ADP [cytoplasm]. ADP transport (reversible), no gene assigned.
- ADP [cytoplasm] => ADP [endoplasmic reticulum]. ADP transport, no gene assigned.
- ADP [endoplasmic reticulum] => ADP [cytoplasm]. ADP transport (reversible), no gene assigned.
- AMP [nucleus] => AMP [cytoplasm]. AMP transport, no gene assigned.
- AMP [cytoplasm] => AMP [nucleus]. AMP transport (reversible), no gene assigned.
- ATP [cytoplasm] <=> ATP [nucleus]. ATP diffusion, no gene assigned.
- ATP [cytoplasm] => ATP [endoplasmic reticulum]. ATP transport, no gene assigned.
- ATP [endoplasmic reticulum] => ATP [cytoplasm]. ATP transport (reversible), no gene assigned.
- carbon dioxide [cytoplasm] => carbon dioxide [endoplasmic reticulum]. CO2 transport, no gene assigned.
- carbon dioxide [endoplasmic reticulum] => carbon dioxide [cytoplasm]. CO2 transport (reversible), no gene assigned.
- carbon dioxide [nucleus] => carbon dioxide [cytoplasm]. CO2 transport, no gene assigned.
- carbon dioxide [cytoplasm] => carbon dioxide [nucleus]. CO2 transport (reversible), no gene assigned.
- carbon dioxide [cytoplasm] => carbon dioxide [peroxisome]. CO2 transport, no gene assigned.
- carbon dioxide [peroxisome] => carbon dioxide [cytoplasm]. CO2 transport (reversible), no gene assigned.
- carbon dioxide [cytoplasm] => carbon dioxide [mitochondrion]. CO2 transport, no gene assigned.
- carbon dioxide [mitochondrion] => carbon dioxide [cytoplasm]. CO2 transport (reversible), no gene assigned.
- carbon dioxide [cytoplasm] => carbon dioxide [extracellular]. CO2 transport, no gene assigned.
- carbon dioxide [extracellular] => carbon dioxide [cytoplasm]. CO2 transport (reversible), no gene assigned.
- coenzyme A [cytoplasm] => coenzyme A [endoplasmic reticulum]. coenzyme A transport, no gene assigned.
- coenzyme A [endoplasmic reticulum] => coenzyme A [cytoplasm]. coenzyme A transport (reversible), no gene assigned.
- coenzyme A [cytoplasm] => coenzyme A [nucleus]. coenzyme A transport, no gene assigned.
- coenzyme A [nucleus] => coenzyme A [cytoplasm]. coenzyme A transport (reversible), no gene assigned.
- coenzyme A [peroxisome] => coenzyme A [cytoplasm]. coenzyme A transport, no gene assigned.
- coenzyme A [cytoplasm] => coenzyme A [peroxisome]. coenzyme A transport (reversible), no gene assigned.
- deamido-NAD(+) [cytoplasm] <=> deamido-NAD(+) [nucleus]. deamino-NAD+ diffusion, no gene assigned.
- 2'-deoxyadenosine [extracellular] => 2'-deoxyadenosine [cytoplasm]. deoxyadenosine transport, no gene assigned.
- deoxycytidine [extracellular] => deoxycytidine [cytoplasm]. deoxycytidine transport, no gene assigned.
- 2'-deoxyguanosine [extracellular] => 2'-deoxyguanosine [cytoplasm]. deoxyguanosine transport, no gene assigned.
- 2'-deoxyinosine [extracellular] => 2'-deoxyinosine [cytoplasm]. deoxyinosine transport, no gene assigned.
- 2'-deoxyuridine [extracellular] + 1.62974 prot_pool [cytoplasm] => 2'-deoxyuridine [cytoplasm]. deoxyuridine transport, encoded by FUI1.
- diphosphate [cytoplasm] => diphosphate [peroxisome]. diphosphate transport, no gene assigned.
- diphosphate [peroxisome] => diphosphate [cytoplasm]. diphosphate transport (reversible), no gene assigned.
- dUDP [cytoplasm] <=> dUDP [nucleus]. dUDP diffusion, no gene assigned.
- GDP [Golgi] => GDP [cytoplasm]. GDP transport, no gene assigned.
- GDP [cytoplasm] => GDP [Golgi]. GDP transport (reversible), no gene assigned.
- GDP [cytoplasm] => GDP [nucleus]. GDP transport, no gene assigned.
- GDP [nucleus] => GDP [cytoplasm]. GDP transport (reversible), no gene assigned.
- guanosine [extracellular] => guanosine [cytoplasm]. guanosine transport, no gene assigned.
- guanosine [cytoplasm] => guanosine [mitochondrion]. guanosine transport, no gene assigned.
- guanosine [mitochondrion] + phosphate [mitochondrion] + 0.0107036 prot_pool [cytoplasm] => alpha-D-ribose 1-phosphate(2-) [mitochondrion] + guanine [mitochondrion]. guanosine phosphorylase (EC 2.4.2.1), encoded by PNP1.
- alpha-D-ribose 1-phosphate(2-) [mitochondrion] + guanine [mitochondrion] + 0.0593442 prot_pool [cytoplasm] => guanosine [mitochondrion] + phosphate [mitochondrion]. guanosine phosphorylase (reversible) (EC 2.4.2.1), encoded by PNP1.
- guanine [mitochondrion] => guanine [cytoplasm]. guanine transport (reversible), no gene assigned.
- guanine [cytoplasm] + H+ [cytoplasm] + 1.31439 prot_pool [cytoplasm] => guanine [extracellular] + H+ [extracellular]. guanine transport (reversible), encoded by FCY2.
- guanine [extracellular] + H+ [extracellular] + 1.31439 prot_pool [cytoplasm] => guanine [cytoplasm] + H+ [cytoplasm]. guanine transport, encoded by FCY2.
- guanine [cytoplasm] + H+ [cytoplasm] + 1.31098 prot_pool [cytoplasm] => guanine [extracellular] + H+ [extracellular]. guanine transport (reversible), encoded by FCY21.
- guanine [extracellular] + H+ [extracellular] + 1.31098 prot_pool [cytoplasm] => guanine [cytoplasm] + H+ [cytoplasm]. guanine transport, encoded by FCY21.
- guanine [cytoplasm] + H+ [cytoplasm] + 1.29465 prot_pool [cytoplasm] => guanine [extracellular] + H+ [extracellular]. guanine transport (reversible), encoded by FCY22.
- guanine [extracellular] + H+ [extracellular] + 1.29465 prot_pool [cytoplasm] => guanine [cytoplasm] + H+ [cytoplasm]. guanine transport, encoded by FCY22.
- guanine [cytoplasm] => guanine [mitochondrion]. guanine transport, no gene assigned.
- H+ [extracellular] => H+ [cytoplasm]. H+ diffusion, no gene assigned.
- H+ [cytoplasm] <=> H+ [endoplasmic reticulum]. H+ diffusion, no gene assigned.
- H+ [cytoplasm] <=> H+ [Golgi]. H+ diffusion, no gene assigned.
- H+ [cytoplasm] <=> H+ [lipid particle]. H+ diffusion, no gene assigned.
- H+ [cytoplasm] <=> H+ [nucleus]. H+ diffusion, no gene assigned.
- H+ [cytoplasm] <=> H+ [peroxisome]. H+ diffusion, no gene assigned.
- H+ [cytoplasm] <=> H+ [vacuole]. H+ diffusion, no gene assigned.
- hydrogen peroxide [cytoplasm] => hydrogen peroxide [nucleus]. hydrogen peroxide transport, no gene assigned.
- hydrogen peroxide [nucleus] => hydrogen peroxide [cytoplasm]. hydrogen peroxide transport (reversible), no gene assigned.
- inosine [extracellular] => inosine [cytoplasm]. inosine transport, no gene assigned.
- NADPH [cytoplasm] => NADPH [endoplasmic reticulum]. NADPH transport, no gene assigned.
- NADPH [endoplasmic reticulum] => NADPH [cytoplasm]. NADPH transport (reversible), no gene assigned.
- ammonium [cytoplasm] => ammonium [mitochondrion]. NH3 transport, no gene assigned.
- ammonium [mitochondrion] => ammonium [cytoplasm]. NH3 transport (reversible), no gene assigned.
- NMN [extracellular] => NMN [cytoplasm]. NMN transport, no gene assigned.
- oxygen [cytoplasm] => oxygen [endoplasmic reticulum]. O2 transport, no gene assigned.
- oxygen [endoplasmic reticulum] => oxygen [cytoplasm]. O2 transport (reversible), no gene assigned.
- oxygen [cytoplasm] => oxygen [mitochondrion]. O2 transport, no gene assigned.
- oxygen [mitochondrion] => oxygen [cytoplasm]. O2 transport (reversible), no gene assigned.
- oxygen [extracellular] => oxygen [cytoplasm]. O2 transport, no gene assigned.
- oxygen [cytoplasm] => oxygen [extracellular]. O2 transport (reversible), no gene assigned.
- oxygen [cytoplasm] => oxygen [peroxisome]. O2 transport, no gene assigned.
- oxygen [peroxisome] => oxygen [cytoplasm]. O2 transport (reversible), no gene assigned.
- glutathione disulfide [extracellular] + 2.06902 prot_pool [cytoplasm] => glutathione disulfide [cytoplasm]. oxidized glutathione uniport, encoded by OPT1.
- phosphate [cytoplasm] + 2.24684 prot_pool [cytoplasm] => phosphate [vacuole]. phosphate transport, encoded by PHO91.
- phosphate [vacuole] + 2.24684 prot_pool [cytoplasm] => phosphate [cytoplasm]. phosphate transport (reversible), encoded by PHO91.
- diphosphate [cytoplasm] => diphosphate [mitochondrion]. pyrophosphate transport, no gene assigned.
- diphosphate [mitochondrion] => diphosphate [cytoplasm]. pyrophosphate transport (reversible), no gene assigned.
- D-ribose [extracellular] + 1.41678 prot_pool [cytoplasm] => D-ribose [cytoplasm]. ribose transporter, encoded by HXT7.
- D-ribose [extracellular] + 1.44332 prot_pool [cytoplasm] => D-ribose [cytoplasm]. ribose transporter, encoded by HXT4.
- H2O [cytoplasm] <=> H2O [endoplasmic reticulum]. water diffusion, encoded by AQY2 or AQY1.
- H2O [cytoplasm] <=> H2O [Golgi]. water diffusion, no gene assigned.
- H2O [cytoplasm] <=> H2O [mitochondrion]. water diffusion, no gene assigned.
- H2O [cytoplasm] <=> H2O [nucleus]. water diffusion, no gene assigned.
- H2O [cytoplasm] <=> H2O [peroxisome]. water diffusion, no gene assigned.
- H2O [cytoplasm] <=> H2O [vacuole]. water diffusion, no gene assigned.
- xanthosine [extracellular] => xanthosine [cytoplasm]. xanthosine transport, no gene assigned.
- coenzyme A [cytoplasm] => coenzyme A [lipid particle]. coenzyme A: cytoplasm to LP, no gene assigned.
- coenzyme A [lipid particle] => coenzyme A [cytoplasm]. coenzyme A: cytoplasm to LP (reversible), no gene assigned.
- H+ [cytoplasm] => H+ [mitochondrion]. proton leak, no gene assigned.
- H2O [vacuolar membrane] + 1,2-diacylglycerol 3-diphosphate (1-16:0, 2-16:1) [vacuolar membrane] + 0.0963013 prot_pool [cytoplasm] => phosphatidate (1-16:0, 2-16:1) [vacuolar membrane] + phosphate [vacuolar membrane] + 2 H+ [vacuolar membrane]. DGPP phosphatase (1-16:0, 2-16:1), vacuolar membrane (EC 3.1.3.4, 3.1.3.81), encoded by DPP1.
- H2O [vacuolar membrane] + 1,2-diacylglycerol 3-diphosphate (1-16:1, 2-16:1) [vacuolar membrane] + 0.0963013 prot_pool [cytoplasm] => phosphate [vacuolar membrane] + phosphatidate (1-16:1, 2-16:1) [vacuolar membrane] + 2 H+ [vacuolar membrane]. DGPP phosphatase (1-16:1, 2-16:1), vacuolar membrane (EC 3.1.3.4, 3.1.3.81), encoded by DPP1.
- H2O [vacuolar membrane] + 1,2-diacylglycerol 3-diphosphate (1-18:0, 2-16:1) [vacuolar membrane] + 0.0963013 prot_pool [cytoplasm] => phosphate [vacuolar membrane] + phosphatidate (1-18:0, 2-16:1) [vacuolar membrane] + 2 H+ [vacuolar membrane]. DGPP phosphatase (1-18:0, 2-16:1), vacuolar membrane (EC 3.1.3.4, 3.1.3.81), encoded by DPP1.
- H2O [vacuolar membrane] + 1,2-diacylglycerol 3-diphosphate (1-18:1, 2-16:1) [vacuolar membrane] + 0.0963013 prot_pool [cytoplasm] => phosphate [vacuolar membrane] + phosphatidate (1-18:1, 2-16:1) [vacuolar membrane] + 2 H+ [vacuolar membrane]. DGPP phosphatase (1-18:1, 2-16:1), vacuolar membrane (EC 3.1.3.4, 3.1.3.81), encoded by DPP1.
- H2O [vacuolar membrane] + 1,2-diacylglycerol 3-diphosphate (1-16:0, 2-18:1) [vacuolar membrane] + 0.0963013 prot_pool [cytoplasm] => phosphate [vacuolar membrane] + phosphatidate (1-16:0, 2-18:1) [vacuolar membrane] + 2 H+ [vacuolar membrane]. DGPP phosphatase (1-16:0, 2-18:1), vacuolar membrane (EC 3.1.3.4, 3.1.3.81), encoded by DPP1.
- H2O [vacuolar membrane] + 1,2-diacylglycerol 3-diphosphate (1-16:1, 2-18:1) [vacuolar membrane] + 0.0963013 prot_pool [cytoplasm] => phosphate [vacuolar membrane] + phosphatidate (1-16:1, 2-18:1) [vacuolar membrane] + 2 H+ [vacuolar membrane]. DGPP phosphatase (1-16:1, 2-18:1), vacuolar membrane (EC 3.1.3.4, 3.1.3.81), encoded by DPP1.
- H2O [vacuolar membrane] + 1,2-diacylglycerol 3-diphosphate (1-18:0, 2-18:1) [vacuolar membrane] + 0.0963013 prot_pool [cytoplasm] => phosphate [vacuolar membrane] + phosphatidate (1-18:0, 2-18:1) [vacuolar membrane] + 2 H+ [vacuolar membrane]. DGPP phosphatase (1-18:0, 2-18:1), vacuolar membrane (EC 3.1.3.4, 3.1.3.81), encoded by DPP1.
- H2O [vacuolar membrane] + 1,2-diacylglycerol 3-diphosphate (1-18:1, 2-18:1) [vacuolar membrane] + 0.0963013 prot_pool [cytoplasm] => phosphate [vacuolar membrane] + phosphatidate (1-18:1, 2-18:1) [vacuolar membrane] + 2 H+ [vacuolar membrane]. DGPP phosphatase (1-18:1, 2-18:1), vacuolar membrane (EC 3.1.3.4, 3.1.3.81), encoded by DPP1.
- H2O [Golgi membrane] + 1,2-diacylglycerol 3-diphosphate (1-16:0, 2-16:1) [Golgi membrane] + 0.758113 prot_pool [cytoplasm] => phosphatidate (1-16:0, 2-16:1) [Golgi membrane] + phosphate [Golgi membrane] + 2 H+ [Golgi membrane]. DGPP phosphatase (1-16:0, 2-16:1), Golgi membrane (EC 3.1.3.-, 3.1.3.4), encoded by LPP1.
- H2O [Golgi membrane] + 1,2-diacylglycerol 3-diphosphate (1-16:1, 2-16:1) [Golgi membrane] + 0.758113 prot_pool [cytoplasm] => phosphate [Golgi membrane] + phosphatidate (1-16:1, 2-16:1) [Golgi membrane] + 2 H+ [Golgi membrane]. DGPP phosphatase (1-16:1, 2-16:1), Golgi membrane (EC 3.1.3.-, 3.1.3.4), encoded by LPP1.
- H2O [Golgi membrane] + 1,2-diacylglycerol 3-diphosphate (1-18:0, 2-16:1) [Golgi membrane] + 0.758113 prot_pool [cytoplasm] => phosphate [Golgi membrane] + phosphatidate (1-18:0, 2-16:1) [Golgi membrane] + 2 H+ [Golgi membrane]. DGPP phosphatase (1-18:0, 2-16:1), Golgi membrane (EC 3.1.3.-, 3.1.3.4), encoded by LPP1.
- H2O [Golgi membrane] + 1,2-diacylglycerol 3-diphosphate (1-18:1, 2-16:1) [Golgi membrane] + 0.758113 prot_pool [cytoplasm] => phosphate [Golgi membrane] + phosphatidate (1-18:1, 2-16:1) [Golgi membrane] + 2 H+ [Golgi membrane]. DGPP phosphatase (1-18:1, 2-16:1), Golgi membrane (EC 3.1.3.-, 3.1.3.4), encoded by LPP1.
- H2O [Golgi membrane] + 1,2-diacylglycerol 3-diphosphate (1-16:0, 2-18:1) [Golgi membrane] + 0.758113 prot_pool [cytoplasm] => phosphate [Golgi membrane] + phosphatidate (1-16:0, 2-18:1) [Golgi membrane] + 2 H+ [Golgi membrane]. DGPP phosphatase (1-16:0, 2-18:1), Golgi membrane (EC 3.1.3.-, 3.1.3.4), encoded by LPP1.
- H2O [Golgi membrane] + 1,2-diacylglycerol 3-diphosphate (1-16:1, 2-18:1) [Golgi membrane] + 0.758113 prot_pool [cytoplasm] => phosphate [Golgi membrane] + phosphatidate (1-16:1, 2-18:1) [Golgi membrane] + 2 H+ [Golgi membrane]. DGPP phosphatase (1-16:1, 2-18:1), Golgi membrane (EC 3.1.3.-, 3.1.3.4), encoded by LPP1.
- H2O [Golgi membrane] + 1,2-diacylglycerol 3-diphosphate (1-18:0, 2-18:1) [Golgi membrane] + 0.758113 prot_pool [cytoplasm] => phosphate [Golgi membrane] + phosphatidate (1-18:0, 2-18:1) [Golgi membrane] + 2 H+ [Golgi membrane]. DGPP phosphatase (1-18:0, 2-18:1), Golgi membrane (EC 3.1.3.-, 3.1.3.4), encoded by LPP1.
- H2O [Golgi membrane] + 1,2-diacylglycerol 3-diphosphate (1-18:1, 2-18:1) [Golgi membrane] + 0.758113 prot_pool [cytoplasm] => phosphate [Golgi membrane] + phosphatidate (1-18:1, 2-18:1) [Golgi membrane] + 2 H+ [Golgi membrane]. DGPP phosphatase (1-18:1, 2-18:1), Golgi membrane (EC 3.1.3.-, 3.1.3.4), encoded by LPP1.
- H2O [vacuolar membrane] + 1-acyl-sn-glycerol 3-phosphate (16:0) [vacuolar membrane] + 0.0963013 prot_pool [cytoplasm] => phosphate [vacuolar membrane] + 2 H+ [vacuolar membrane] + 1-monoglyceride (16:0) [vacuolar membrane]. lysoPA phosphatase (16:0), vacuolar membrane (EC 3.1.3.4, 3.1.3.81), encoded by DPP1.
- H2O [vacuolar membrane] + 1-acyl-sn-glycerol 3-phosphate (16:1) [vacuolar membrane] + 0.0963013 prot_pool [cytoplasm] => phosphate [vacuolar membrane] + 2 H+ [vacuolar membrane] + 1-monoglyceride (16:1) [vacuolar membrane]. lysoPA phosphatase (16:1), vacuolar membrane (EC 3.1.3.4, 3.1.3.81), encoded by DPP1.
- H2O [vacuolar membrane] + 1-acyl-sn-glycerol 3-phosphate (18:0) [vacuolar membrane] + 0.0963013 prot_pool [cytoplasm] => phosphate [vacuolar membrane] + 2 H+ [vacuolar membrane] + 1-monoglyceride (18:0) [vacuolar membrane]. lysoPA phosphatase (18:0), vacuolar membrane (EC 3.1.3.4, 3.1.3.81), encoded by DPP1.
- H2O [vacuolar membrane] + 1-acyl-sn-glycerol 3-phosphate (18:1) [vacuolar membrane] + 0.0963013 prot_pool [cytoplasm] => phosphate [vacuolar membrane] + 2 H+ [vacuolar membrane] + 1-monoglyceride (18:1) [vacuolar membrane]. lysoPA phosphatase (18:1), vacuolar membrane (EC 3.1.3.4, 3.1.3.81), encoded by DPP1.
- H2O [Golgi membrane] + 1-acyl-sn-glycerol 3-phosphate (16:0) [Golgi membrane] + 0.758113 prot_pool [cytoplasm] => phosphate [Golgi membrane] + 2 H+ [Golgi membrane] + 1-monoglyceride (16:0) [Golgi membrane]. lysoPA phosphatase (16:0), Golgi membrane (EC 3.1.3.-, 3.1.3.4), encoded by LPP1.
- H2O [Golgi membrane] + 1-acyl-sn-glycerol 3-phosphate (16:1) [Golgi membrane] + 0.758113 prot_pool [cytoplasm] => phosphate [Golgi membrane] + 2 H+ [Golgi membrane] + 1-monoglyceride (16:1) [Golgi membrane]. lysoPA phosphatase (16:1), Golgi membrane (EC 3.1.3.-, 3.1.3.4), encoded by LPP1.
- H2O [Golgi membrane] + 1-acyl-sn-glycerol 3-phosphate (18:0) [Golgi membrane] + 0.758113 prot_pool [cytoplasm] => phosphate [Golgi membrane] + 2 H+ [Golgi membrane] + 1-monoglyceride (18:0) [Golgi membrane]. lysoPA phosphatase (18:0), Golgi membrane (EC 3.1.3.-, 3.1.3.4), encoded by LPP1.
- H2O [Golgi membrane] + 1-acyl-sn-glycerol 3-phosphate (18:1) [Golgi membrane] + 0.758113 prot_pool [cytoplasm] => phosphate [Golgi membrane] + 2 H+ [Golgi membrane] + 1-monoglyceride (18:1) [Golgi membrane]. lysoPA phosphatase (18:1), Golgi membrane (EC 3.1.3.-, 3.1.3.4), encoded by LPP1.
- H2O [mitochondrion] + diglyceride (1-16:0, 2-18:1) [mitochondrion] + 0.846883 prot_pool [cytoplasm] => H+ [mitochondrion] + 1-monoglyceride (16:0) [mitochondrion] + oleate [mitochondrion]. DAG lipase (1-16:0, 2-18:1), mitochondrion (EC 3.1.1.3), encoded by TGL2.
- H2O [mitochondrion] + diglyceride (1-16:1, 2-18:1) [mitochondrion] + 0.846883 prot_pool [cytoplasm] => H+ [mitochondrion] + oleate [mitochondrion] + 1-monoglyceride (16:1) [mitochondrion]. DAG lipase (1-16:1, 2-18:1), mitochondrion (EC 3.1.1.3), encoded by TGL2.
- H2O [mitochondrion] + diglyceride (1-18:0, 2-18:1) [mitochondrion] + 0.846883 prot_pool [cytoplasm] => H+ [mitochondrion] + oleate [mitochondrion] + 1-monoglyceride (18:0) [mitochondrion]. DAG lipase (1-18:0, 2-18:1), mitochondrion (EC 3.1.1.3), encoded by TGL2.
- H2O [mitochondrion] + diglyceride (1-18:1, 2-18:1) [mitochondrion] + 0.846883 prot_pool [cytoplasm] => H+ [mitochondrion] + oleate [mitochondrion] + 1-monoglyceride (18:1) [mitochondrion]. DAG lipase (1-18:1, 2-18:1), mitochondrion (EC 3.1.1.3), encoded by TGL2.
- H+ [cytoplasm] => H+ [endoplasmic reticulum membrane]. H+ transport, cytoplasm-ER membrane, no gene assigned.
- H+ [endoplasmic reticulum membrane] => H+ [cytoplasm]. H+ transport, cytoplasm-ER membrane (reversible), no gene assigned.
- H2O [cytoplasm] + 0.384463 prot_pool [cytoplasm] => H2O [endoplasmic reticulum membrane]. H2O transport, cytoplasm-ER membrane, encoded by AQY2.
- H2O [cytoplasm] + 0.738776 prot_pool [cytoplasm] => H2O [endoplasmic reticulum membrane]. H2O transport, cytoplasm-ER membrane, encoded by AQY1.
- H2O [endoplasmic reticulum membrane] + 0.384463 prot_pool [cytoplasm] => H2O [cytoplasm]. H2O transport, cytoplasm-ER membrane (reversible), encoded by AQY2.
- H2O [endoplasmic reticulum membrane] + 0.738776 prot_pool [cytoplasm] => H2O [cytoplasm]. H2O transport, cytoplasm-ER membrane (reversible), encoded by AQY1.
- carbon dioxide [cytoplasm] => carbon dioxide [endoplasmic reticulum membrane]. CO2 transport, cytoplasm-ER membrane, no gene assigned.
- carbon dioxide [endoplasmic reticulum membrane] => carbon dioxide [cytoplasm]. CO2 transport, cytoplasm-ER membrane (reversible), no gene assigned.
- coenzyme A [cytoplasm] => coenzyme A [endoplasmic reticulum membrane]. coenzyme A transport, cytoplasm-ER membrane, no gene assigned.
- coenzyme A [endoplasmic reticulum membrane] => coenzyme A [cytoplasm]. coenzyme A transport, cytoplasm-ER membrane (reversible), no gene assigned.
- NADPH [cytoplasm] => NADPH [endoplasmic reticulum membrane]. NADPH transport, cytoplasm-ER membrane, no gene assigned.
- NADPH [endoplasmic reticulum membrane] => NADPH [cytoplasm]. NADPH transport, cytoplasm-ER membrane (reversible), no gene assigned.
- oxygen [cytoplasm] => oxygen [endoplasmic reticulum membrane]. O2 transport, cytoplasm-ER membrane, no gene assigned.
- oxygen [endoplasmic reticulum membrane] => oxygen [cytoplasm]. O2 transport, cytoplasm-ER membrane (reversible), no gene assigned.
- NADH [cytoplasm] => NADH [endoplasmic reticulum membrane]. NADH transport, cytoplasm-ER membrane, no gene assigned.
- NADH [endoplasmic reticulum membrane] => NADH [cytoplasm]. NADH transport, cytoplasm-ER membrane (reversible), no gene assigned.
- NAD [cytoplasm] => NAD [endoplasmic reticulum membrane]. NAD transport, cytoplasm-ER membrane, no gene assigned.
- NAD [endoplasmic reticulum membrane] => NAD [cytoplasm]. NAD transport, cytoplasm-ER membrane (reversible), no gene assigned.
- diphosphate [cytoplasm] => diphosphate [endoplasmic reticulum membrane]. diphosphate transport, cytoplasm-ER membrane, no gene assigned.
- diphosphate [endoplasmic reticulum membrane] => diphosphate [cytoplasm]. diphosphate transport, cytoplasm-ER membrane (reversible), no gene assigned.
- phosphate [cytoplasm] => phosphate [endoplasmic reticulum membrane]. phosphate transport, cytoplasm-ER membrane, no gene assigned.
- phosphate [endoplasmic reticulum membrane] => phosphate [cytoplasm]. phosphate transport, cytoplasm-ER membrane (reversible), no gene assigned.
- CMP [cytoplasm] => CMP [endoplasmic reticulum membrane]. CMP transport, cytoplasm-ER membrane, no gene assigned.
- CMP [endoplasmic reticulum membrane] => CMP [cytoplasm]. CMP transport, cytoplasm-ER membrane (reversible), no gene assigned.
- ATP [cytoplasm] => ATP [endoplasmic reticulum membrane]. ATP transport, cytoplasm-ER membrane, no gene assigned.
- ATP [endoplasmic reticulum membrane] => ATP [cytoplasm]. ATP transport, cytoplasm-ER membrane (reversible), no gene assigned.
- AMP [cytoplasm] => AMP [endoplasmic reticulum membrane]. AMP transport, cytoplasm-ER membrane, no gene assigned.
- AMP [endoplasmic reticulum membrane] => AMP [cytoplasm]. AMP transport, cytoplasm-ER membrane (reversible), no gene assigned.
- NADPH [cytoplasm] => NADPH [lipid particle]. NADPH transport, cytoplasm-lipid particle, no gene assigned.
- NADPH [lipid particle] => NADPH [cytoplasm]. NADPH transport, cytoplasm-lipid particle (reversible), no gene assigned.
- ATP [cytoplasm] => ATP [lipid particle]. ATP transport, cytoplasm-lipid particle, no gene assigned.
- ATP [lipid particle] => ATP [cytoplasm]. ATP transport, cytoplasm-lipid particle (reversible), no gene assigned.
- AMP [cytoplasm] => AMP [lipid particle]. AMP transport, cytoplasm-lipid particle, no gene assigned.
- AMP [lipid particle] => AMP [cytoplasm]. AMP transport, cytoplasm-lipid particle (reversible), no gene assigned.
- diphosphate [cytoplasm] => diphosphate [lipid particle]. diphosphate transport, cytoplasm-lipid particle, no gene assigned.
- diphosphate [lipid particle] => diphosphate [cytoplasm]. diphosphate transport, cytoplasm-lipid particle (reversible), no gene assigned.
- H2O [cytoplasm] => H2O [lipid particle]. H2O transport, cytoplasm-lipid particle, no gene assigned.
- H2O [lipid particle] => H2O [cytoplasm]. H2O transport, cytoplasm-lipid particle (reversible), no gene assigned.
- ATP [cytoplasm] => ATP [cell envelope]. ATP transport, cytoplasm-cell envelope, no gene assigned.
- ATP [cell envelope] => ATP [cytoplasm]. ATP transport, cytoplasm-cell envelope (reversible), no gene assigned.
- ADP [cytoplasm] => ADP [cell envelope]. ADP transport, cytoplasm-cell envelope, no gene assigned.
- ADP [cell envelope] => ADP [cytoplasm]. ADP transport, cytoplasm-cell envelope (reversible), no gene assigned.
- H+ [cytoplasm] => H+ [cell envelope]. H+ transport, cytoplasm-cell envelope, no gene assigned.
- H+ [cell envelope] => H+ [cytoplasm]. H+ transport, cytoplasm-cell envelope (reversible), no gene assigned.
- H2O [cytoplasm] + 0.384463 prot_pool [cytoplasm] => H2O [cell envelope]. H2O transport, cytoplasm-cell envelope, encoded by AQY2.
- H2O [cytoplasm] + 0.371635 prot_pool [cytoplasm] => H2O [cell envelope]. H2O transport, cytoplasm-cell envelope, encoded by YLL053C.
- H2O [cytoplasm] + 0.738776 prot_pool [cytoplasm] => H2O [cell envelope]. H2O transport, cytoplasm-cell envelope, encoded by AQY1.
- H2O [cell envelope] + 0.384463 prot_pool [cytoplasm] => H2O [cytoplasm]. H2O transport, cytoplasm-cell envelope (reversible), encoded by AQY2.
- H2O [cell envelope] + 0.371635 prot_pool [cytoplasm] => H2O [cytoplasm]. H2O transport, cytoplasm-cell envelope (reversible), encoded by YLL053C.
- H2O [cell envelope] + 0.738776 prot_pool [cytoplasm] => H2O [cytoplasm]. H2O transport, cytoplasm-cell envelope (reversible), encoded by AQY1.
- phosphate [cytoplasm] + 2.31572 prot_pool [cytoplasm] => phosphate [cell envelope]. phosphate transport, cytoplasm-cell envelope, encoded by PHO87.
- phosphate [cytoplasm] + 2.20617 prot_pool [cytoplasm] => phosphate [cell envelope]. phosphate transport, cytoplasm-cell envelope, encoded by PHO90.
- phosphate [cytoplasm] + 1.45397 prot_pool [cytoplasm] => phosphate [cell envelope]. phosphate transport, cytoplasm-cell envelope, encoded by PHO84.
- phosphate [cell envelope] + 2.31572 prot_pool [cytoplasm] => phosphate [cytoplasm]. phosphate transport, cytoplasm-cell envelope (reversible), encoded by PHO87.
- phosphate [cell envelope] + 2.20617 prot_pool [cytoplasm] => phosphate [cytoplasm]. phosphate transport, cytoplasm-cell envelope (reversible), encoded by PHO90.
- phosphate [cell envelope] + 1.45397 prot_pool [cytoplasm] => phosphate [cytoplasm]. phosphate transport, cytoplasm-cell envelope (reversible), encoded by PHO84.
- H2O [cytoplasm] => H2O [vacuolar membrane]. H2O transport, cytoplasm-vacuolar membrane, no gene assigned.
- H2O [vacuolar membrane] => H2O [cytoplasm]. H2O transport, cytoplasm-vacuolar membrane (reversible), no gene assigned.
- phosphate [cytoplasm] + 2.24684 prot_pool [cytoplasm] => phosphate [vacuolar membrane]. phosphate transport, cytoplasm-vacuolar membrane, encoded by PHO91.
- phosphate [vacuolar membrane] + 2.24684 prot_pool [cytoplasm] => phosphate [cytoplasm]. phosphate transport, cytoplasm-vacuolar membrane (reversible), encoded by PHO91.
- H+ [cytoplasm] => H+ [vacuolar membrane]. H+ transport, cytoplasm-vacuolar membrane, no gene assigned.
- H+ [vacuolar membrane] => H+ [cytoplasm]. H+ transport, cytoplasm-vacuolar membrane (reversible), no gene assigned.
- ATP [cytoplasm] => ATP [vacuolar membrane]. ATP transport, cytoplasm-vacuolar membrane, no gene assigned.
- ATP [vacuolar membrane] => ATP [cytoplasm]. ATP transport, cytoplasm-vacuolar membrane (reversible), no gene assigned.
- ADP [cytoplasm] => ADP [vacuolar membrane]. ADP transport, cytoplasm-vacuolar membrane, no gene assigned.
- ADP [vacuolar membrane] => ADP [cytoplasm]. ADP transport, cytoplasm-vacuolar membrane (reversible), no gene assigned.
- carbon dioxide [cytoplasm] => carbon dioxide [vacuolar membrane]. carbon dioxide transport, cytoplasm-vacuolar membrane, no gene assigned.
- carbon dioxide [vacuolar membrane] => carbon dioxide [cytoplasm]. carbon dioxide transport, cytoplasm-vacuolar membrane (reversible), no gene assigned.
- H2O [cytoplasm] => H2O [Golgi membrane]. H2O transport, cytoplasm-Golgi membrane, no gene assigned.
- H2O [Golgi membrane] => H2O [cytoplasm]. H2O transport, cytoplasm-Golgi membrane (reversible), no gene assigned.
- phosphate [cytoplasm] => phosphate [Golgi membrane]. phosphate transport, cytoplasm-Golgi membrane, no gene assigned.
- phosphate [Golgi membrane] => phosphate [cytoplasm]. phosphate transport, cytoplasm-Golgi membrane (reversible), no gene assigned.
- H+ [cytoplasm] => H+ [Golgi membrane]. H+ transport, cytoplasm-Golgi membrane, no gene assigned.
- H+ [Golgi membrane] => H+ [cytoplasm]. H+ transport, cytoplasm-Golgi membrane (reversible), no gene assigned.
- carbon dioxide [cytoplasm] => carbon dioxide [Golgi membrane]. carbon dioxide transport, cytoplasm-Golgi membrane, no gene assigned.
- carbon dioxide [Golgi membrane] => carbon dioxide [cytoplasm]. carbon dioxide transport, cytoplasm-Golgi membrane (reversible), no gene assigned.
- ATP [cytoplasm] => ATP [Golgi membrane]. ATP transport, cytoplasm-Golgi membrane, no gene assigned.
- ATP [Golgi membrane] => ATP [cytoplasm]. ATP transport, cytoplasm-Golgi membrane (reversible), no gene assigned.
- ADP [cytoplasm] => ADP [Golgi membrane]. ADP transport, cytoplasm-Golgi membrane, no gene assigned.
- ADP [Golgi membrane] => ADP [cytoplasm]. ADP transport, cytoplasm-Golgi membrane (reversible), no gene assigned.
- H2O [cytoplasm] => H2O [mitochondrial membrane]. H2O transport, cytoplasm-mitochondrial membrane, no gene assigned.
- H2O [mitochondrial membrane] => H2O [cytoplasm]. H2O transport, cytoplasm-mitochondrial membrane (reversible), no gene assigned.
- carbon dioxide [cytoplasm] => carbon dioxide [mitochondrial membrane]. carbon dioxide transport, cytoplasm-mitochondrial membrane, no gene assigned.
- carbon dioxide [mitochondrial membrane] => carbon dioxide [cytoplasm]. carbon dioxide transport, cytoplasm-mitochondrial membrane (reversible), no gene assigned.
- coenzyme A [mitochondrial membrane] + 0.921974 prot_pool [cytoplasm] => coenzyme A [cytoplasm]. coenzyme A transport, mitochondrial membrane-cytoplasm, encoded by LEU5.
- coenzyme A [cytoplasm] + 0.921974 prot_pool [cytoplasm] => coenzyme A [mitochondrial membrane]. coenzyme A transport, mitochondrial membrane-cytoplasm (reversible), encoded by LEU5.
- phosphate [endoplasmic reticulum] => phosphate [endoplasmic reticulum membrane]. phosphate transport, ER-ER membrane, no gene assigned.
- H+ [mitochondrion] => H+ [mitochondrial membrane]. H+ transport, mitochondrion-mitochondrial membrane, no gene assigned.
- H+ [mitochondrial membrane] => H+ [mitochondrion]. H+ transport, mitochondrion-mitochondrial membrane (reversible), no gene assigned.
- CMP [mitochondrion] + 0.950813 prot_pool [cytoplasm] => CMP [mitochondrial membrane]. CMP transport, mitochondrion-mitochondrial membrane, encoded by RIM2.
- CMP [mitochondrial membrane] + 0.950813 prot_pool [cytoplasm] => CMP [mitochondrion]. CMP transport, mitochondrion-mitochondrial membrane (reversible), encoded by RIM2.
- phosphate [mitochondrion] + 0.757182 prot_pool [cytoplasm] => phosphate [mitochondrial membrane]. phosphate transport, mitochondrion-mitochondrial membrane, encoded by PIC2.
- phosphate [mitochondrion] + 0.741012 prot_pool [cytoplasm] => phosphate [mitochondrial membrane]. phosphate transport, mitochondrion-mitochondrial membrane, encoded by MIR1.
- phosphate [mitochondrial membrane] + 0.757182 prot_pool [cytoplasm] => phosphate [mitochondrion]. phosphate transport, mitochondrion-mitochondrial membrane (reversible), encoded by PIC2.
- phosphate [mitochondrial membrane] + 0.741012 prot_pool [cytoplasm] => phosphate [mitochondrion]. phosphate transport, mitochondrion-mitochondrial membrane (reversible), encoded by MIR1.
- diphosphate [mitochondrion] => diphosphate [mitochondrial membrane]. diphosphate transport, mitochondrion-mitochondrial membrane, no gene assigned.
- diphosphate [mitochondrial membrane] => diphosphate [mitochondrion]. diphosphate transport, mitochondrion-mitochondrial membrane (reversible), no gene assigned.
- ATP [cytoplasm] + H2O [cytoplasm] + cadmium(2+) [cytoplasm] + 1.46528 prot_pool [cytoplasm] => ADP [cytoplasm] + H+ [cytoplasm] + phosphate [cytoplasm] + cadmium(2+) [extracellular]. P-type cation-transporting ATPase (EC 3.6.3.3) (Cadmium resistance protein 2) (Cadmium-translocating P-type ATPase) (Cd(2+)-exporting ATPase), encoded by PCA1.
- 2 H+ [mitochondrion] + 2 superoxide [mitochondrion] + 7.15944e-05 prot_pool [cytoplasm] => hydrogen peroxide [mitochondrion] + oxygen [mitochondrion]. superoxide:superoxide oxidoreductase (EC 1.15.1.1), encoded by SOD2.
- H2O [mitochondrion] + 3-hydroxy-2-methylpropanoyl-CoA [mitochondrion] + 0.0587803 prot_pool [cytoplasm] => coenzyme A [mitochondrion] + H+ [mitochondrion] + 3-hydroxy-2-methylpropanoate [mitochondrion]. 3-Hydroxy-2-methylpropanoyl-CoA hydrolase (EC 3.1.2.4), encoded by EHD3.
- ATP [cytoplasm] + H2O [cytoplasm] + sodium [cytoplasm] + 0.192782 prot_pool [cytoplasm] => ADP [cytoplasm] + H+ [cytoplasm] + phosphate [cytoplasm] + sodium [extracellular]. Sodium transport ATPase 5 (EC 3.6.3.7), encoded by ENA5.
- ATP [cytoplasm] + H2O [cytoplasm] + sodium [cytoplasm] + 0.192816 prot_pool [cytoplasm] => ADP [cytoplasm] + H+ [cytoplasm] + phosphate [cytoplasm] + sodium [extracellular]. Sodium transport ATPase 5 (EC 3.6.3.7), encoded by ENA2.
- ATP [cytoplasm] + H2O [cytoplasm] + sodium [cytoplasm] + 0.19288 prot_pool [cytoplasm] => ADP [cytoplasm] + H+ [cytoplasm] + phosphate [cytoplasm] + sodium [extracellular]. Sodium transport ATPase 5 (EC 3.6.3.7), encoded by ENA1.
- H2O [vacuole] + 2-O-(6-phospho-alpha-D-mannosyl)-D-glycerate [vacuole] + 0.00823406 prot_pool [cytoplasm] => D-mannose 6-phosphate [vacuole] + D-Glycerate [vacuole]. 2-O-(6-phospho-alpha-D-mannosyl)-D-glycerate 6-phosphomannohydrolase (EC 3.2.1.24), encoded by AMS1.
- D-mannose 6-phosphate [vacuole] => D-mannose 6-phosphate [cytoplasm]. D-mannose 6-phosphate transport (reversible), no gene assigned.
- D-mannose 6-phosphate [extracellular] <=> D-mannose 6-phosphate [cytoplasm]. Mannose 6-phosphate transport via diffusion (extracellular to periplasm), no gene assigned.
- D-mannose 6-phosphate [cytoplasm] => D-mannose 6-phosphate [vacuole]. D-mannose 6-phosphate transport, no gene assigned.
- H2O [vacuole] + alpha-D-mannoside [vacuole] + 0.00823406 prot_pool [cytoplasm] => alpha-D-mannopyranose [vacuole] + non glycosylated sugar acceptor [vacuole]. Alpha-mannosidase (EC 3.2.1.24) (Alpha-D-mannoside mannohydrolase), encoded by AMS1.
- H2O [peroxisome] + 8-oxo-dGTP [peroxisome] + 4.33061 prot_pool [cytoplasm] => diphosphate [peroxisome] + H+ [peroxisome] + 8-oxo-dGMP [peroxisome]. 8-oxo-dGTP diphosphohydrolase (EC 3.6.1.55), encoded by PCD1.
- H2O [endoplasmic reticulum membrane] + ATP [endoplasmic reticulum membrane] + phospholipid [endoplasmic reticulum membrane] + 0.410281 prot_pool [cytoplasm] => H+ [endoplasmic reticulum membrane] + phosphate [endoplasmic reticulum membrane] + phospholipid [Golgi membrane] + ADP [endoplasmic reticulum membrane]. Probable phospholipid-transporting ATPase DNF3 (EC 3.6.3.1) (Aminophospholipid translocase) (APT) (Phospholipid translocase) (PLT), encoded by DNF3.